Organism: Bos taurus
Category: Metabolic

## Summary
A triglyceride (TG, triacylglycerol, TAG, or triacylglyceride) is an ester derived from glycerol and three fatty acids. Triglycerides are the main constituents of body fat in humans and other animals, as well as vegetable fat. They are also present in the blood to enable the bidirectional transference of adipose fat and blood glucose from the liver, and are a major component of human skin oils (Wikipedia). De novo biosynthesis of triglycerides is also known as the phosphatidic acid pathway, and it is mainly associated with the liver and adipose tissue. All membrane-localized enzymes are coloured dark green in the image. First, dihydroxyacetone phosphate (or glycerone phosphate) from glycolysis is used by the cytosolic enzyme glycerol-3-phosphate dehydrogenase [NAD(+)] to synthesize sn-glycerol 3-phosphate. Second, the mitochondrial outer membrane enzyme glycerol-3-phosphate acyltransferase esterifies an acyl-group to the sn-1 position of sn-glycerol 3-phosphate to form 1-acyl-sn-glycerol 3-phosphate (lysophosphatidic acid or LPA). The next three steps are localized to the endoplasmic reticulum membrane. The enzyme 1-acyl-sn-glycerol-3-phosphate acyltransferase converts LPA into phosphatidic acid (1,2-diacyl-sn-glycerol 3-phosphate) by esterifying an acyl-group to the sn-2 position of the glycerol backbone. Next, magnesium-dependent phosphatidate phosphatase catalyzes the conversion of phosphatidic acid into diacylglycerol. Last, the enzyme diacylglycerol O-acyltransferase synthesizes triacylglycerol from diacylglycerol and a fatty acyl-CoA.

## Proteins
Glycerol-3-phosphate dehydrogenase [NAD(+)], cytoplasmic (GPD1, Q5EA88); Dihydroxyacetone phosphate acyltransferase (GNPAT, A4IF87); Lipin 1 (LPIN1, E1BPE8); Diacylglycerol O-acyltransferase 1 (DGAT1, Q8MK44); 1-acyl-sn-glycerol-3-phosphate acyltransferase alpha (AGPAT1, Q95JH2)

## Metabolites
Coenzyme A; DG(18:3(6Z,9Z,12Z)/22:5(4Z,7Z,10Z,13Z,16Z)/0:0); Dihydroxyacetone phosphate; Glycerol 3-phosphate; Hydrogen Ion; LPA(18:3(6Z,9Z,12Z)/0:0); NAD; NADH; Osbondoyl-CoA; PA(18:3(6Z,9Z,12Z)/22:5(4Z,7Z,10Z,13Z,16Z)); Phosphate; TG(18:3(6Z,9Z,12Z)/22:5(4Z,7Z,10Z,13Z,16Z)/24:0); Tetracosanoyl-CoA; Water; gamma-Linolenoyl-CoA

## Steps
1. NADH + Dihydroxyacetone phosphate + Hydrogen Ion => NAD + Glycerol 3-phosphate; catalysed by Glycerol-3-phosphate dehydrogenase [NAD(+)], cytoplasmic (GPD1)
2. gamma-Linolenoyl-CoA + Glycerol 3-phosphate => Coenzyme A + LPA(18:3(6Z,9Z,12Z)/0:0); catalysed by Dihydroxyacetone phosphate acyltransferase (GNPAT)
3. Transport: LPA(18:3(6Z,9Z,12Z)/0:0) [Mitochondrial Outer Membrane] => LPA(18:3(6Z,9Z,12Z)/0:0) [Endoplasmic Reticulum Membrane]
4. Osbondoyl-CoA + LPA(18:3(6Z,9Z,12Z)/0:0) => Coenzyme A + PA(18:3(6Z,9Z,12Z)/22:5(4Z,7Z,10Z,13Z,16Z)); catalysed by 1-acyl-sn-glycerol-3-phosphate acyltransferase alpha (AGPAT1)
5. Water + PA(18:3(6Z,9Z,12Z)/22:5(4Z,7Z,10Z,13Z,16Z)) => DG(18:3(6Z,9Z,12Z)/22:5(4Z,7Z,10Z,13Z,16Z)/0:0) + Phosphate; catalysed by Lipin 1 (LPIN1)
6. DG(18:3(6Z,9Z,12Z)/22:5(4Z,7Z,10Z,13Z,16Z)/0:0) + Tetracosanoyl-CoA => Coenzyme A + TG(18:3(6Z,9Z,12Z)/22:5(4Z,7Z,10Z,13Z,16Z)/24:0); catalysed by Diacylglycerol O-acyltransferase 1 (DGAT1)

## Linked pathways
Glycolysis via Dihydroxyacetone phosphate

## References
PMID 8944226

Pathway: De Novo Triacylglycerol Biosynthesis TG(18:3(6Z,9Z,12Z)/22:5(4Z,7Z,10Z,13Z,16Z)/24:0) (SMP0075809, PW076825)